283734.2283 (emmamglass/PATHGENN): Butanoate metabolism
Organism: Staphylococcus pseudintermedius
3 reactions and 5 genes.
The model file names no subsystems; reactions are grouped by the subsystem or pathway that their identifiers have in BiGG, VMH, KEGG or MetaCyc, so a group may be only a fragment of its pathway.
Gene identifiers with a prefix, such as ssd:SPSINT_1213, appear to be sequence matches in KEGG and can belong to other species.

reaction | equation | compartment | EC | gene rule | PMID
rxn01236_c: Atp:Butanoate 1-Phosphotransferase | Butyrate + ATP ⇌ Butanoylphosphate + ADP | cytosol | 2.7.2.7 | ssd:SPSINT_1213 | -
rxn00871_c: Butanoyl-Coa:Phosphate Butanoyltransferase | Phosphate + Butyryl-CoA ⇌ Butanoylphosphate + CoA | cytosol | 2.3.1.19 | ddf:DEFDS_1240 or ssd:SPSINT_1214 | -
rxn15383_c: (S)-2-Hydroxy-2-Methyl-3-Oxobutanoate Carboxy-Lyase | H+ + (2S)-2-hydroxy-2-methyl-3-oxobutanoate → (-)-acetoin + CO2 | cytosol | 4.1.1.5 | ssd:SPSINT_2257 or sdt:SPSE_2236 | -

Genes: ssd:SPSINT_1213, ddf:DEFDS_1240, ssd:SPSINT_1214, ssd:SPSINT_2257, sdt:SPSE_2236